Vitamin A metabolism in Mycobacterium avium subsp paratuberculosis MAP4
Subsystem of AGORA2 Mycobacterium avium subsp paratuberculosis MAP4, a genome-scale metabolic model of Mycobacterium avium subsp paratuberculosis MAP4, version 2.01. It holds 4 reactions and 16 genes.
Reactions are grouped by the subsystem they have in other AGORA2 strains.

1. Retinol Dehydrogenase (All-Trans), EC 1.1.1.1, 1.1.1.105
   NAD+ + All-trans-Retinol ⇌ H+ + NADH + All-trans-Retinal  (cytoplasm)
   Genes: MAP4_RS16290 or WP_003874174.1 or MAP4_RS11100 or MAP4_RS11305 or WP_003875290.1 or MAP4_RS03450 or WP_019305760.1 or WP_003873252.1 or WP_031351246.1 or MAP4_RS00840 or MAP4_RS00865 or WP_003875756.1 or MAP4_RS01310

2. Retinol Isomerase (11-Cis), EC 5.2.1.7
   All-trans-Retinol ⇌ 11-cis-retinol  (cytoplasm)
   Genes: WP_003876058.1

3. Long-Chain-Alcohol O-Fatty-Acyltransferase, EC 2.3.1.75, 2.3.1.76, 2.3.1.135
   Palmitoyl-CoA (n-C16:0CoA) + 11-cis-retinol ⇌ 11-Cis-Retinyl-Palmitate + CoA  (cytoplasm)
   Genes: MAP4_RS19940 or WP_003879266.1

4. Acyl-CoA:retinol O-acyltransferase
   Acyl coenzyme A + All-trans-Retinol ⇌ Retinyl Ester + CoA + H+  (cytoplasm)
   Genes: WP_003879266.1 or MAP4_RS19940